Glycine and Serine Metabolism in an organism or community that the file does not name
Subsystem of iCTH669 (Wheaties91/ctherm_tsacch_coculture), a genome-scale metabolic model of an organism or community that the file does not name. It holds 4 reactions and 5 genes.
The model file names no subsystems; reactions are grouped by the subsystem or pathway that their identifiers have in BiGG, VMH, KEGG or MetaCyc, so a group may be only a fragment of its pathway.

reaction | equation | compartment | EC | gene rule | PMID
GLYAT: Glycine C-acetyltransferase | Acetyl CoA c + Glycine_c ⇌ L 2 Amino acetoacetate c + CoA_c | cytosol | 2.3.1.29 | GenBank_8__amino__7__oxononanoate_synthase_Clo1313_2210 | -
GHMT2r: Glycine hydroxymethyltransferase, reversible | Glycine_c + H2O_c + 5 10 Methylenetetrahydrofolate c ⇌ L Serine c + Tetrahydrofolate_c | cytosol | 2.1.2.1 | GenBank_Glycine_hydroxymethyltransferase_Clo1313_1155 | -
GLYCK2: Glycerate kinase | ATP_c + Glycerate_c → 2 Phospho D glycerate c + ADP_c + H plus c | cytosol | 2.7.1.31, 2.7.1.- | GenBank_glycerate_kinase_Clo1313_2359 | -
HSDxi: Homoserine dehydrogenase  NADH   irreversible | L Aspartate4 semialdehyde c + H plus c + NADH_c → L Homoserine c + NAD_c | cytosol | 1.1.1.3 | GenBank_homoserine_dehydrogenase_Clo1313_1938 or GenBank_homoserine_dehydrogenase_Clo1313_0872 | -

Genes: GenBank_8__amino__7__oxononanoate_synthase_Clo1313_2210, GenBank_Glycine_hydroxymethyltransferase_Clo1313_1155, GenBank_homoserine_dehydrogenase_Clo1313_1938, GenBank_homoserine_dehydrogenase_Clo1313_0872, GenBank_glycerate_kinase_Clo1313_2359